Pyrimidine synthesis in Lactobacillus jensenii 27 2 CHN
Subsystem of AGORA2 Lactobacillus jensenii 27 2 CHN, a genome-scale metabolic model of Lactobacillus jensenii 27 2 CHN, version 2.01. It holds 22 reactions and 12 genes.
Reactions are grouped by the subsystem they have in other AGORA2 strains.

1. Carbamoyl-Phosphate Synthase (Glutamine-Hydrolysing) (CBPS), EC 6.3.5.5
   2 ATP + L-glutamine + H2O + Bicarbonate -> 2 ADP + Carbamoyl phosphate + L-glutamate + 2 H+ + phosphate  (cytoplasm)
   Genes: 575606.3.96_4.peg or 575606.3.97_1.peg

2. aspartate carbamoyltransferase (ASPCT), EC 2.1.3.2
   L-aspartate + Carbamoyl phosphate -> N-Carbamoyl-L-aspartate + H+ + phosphate  (cytoplasm)

3. Dihydroorotase (DHORTS), EC 3.5.2.3
   (S)-dihydroorotate + H2O <-> N-Carbamoyl-L-aspartate + H+  (cytoplasm)

4. CTP Synthase (Glutamine) (CTPS2), EC 6.3.4.2
   ATP + L-glutamine + H2O + UTP -> ADP + CTP + L-glutamate + 2 H+ + phosphate  (cytoplasm)
   Genes: 575606.3.1188_19.peg

5. Fumarate dependent DHORD (DHORDfum), EC 1.3.98.1
   (S)-dihydroorotate + Fumarate -> Orotate + Succinate  (cytoplasm)

6. Orotidine-5-phosphate pyrophosphate phosphoribosyltransferase (OROTPT), EC 2.4.2.10
   Orotate + 5-Phospho-alpha-D-ribose 1-diphosphate -> Orotidine 5-phosphate + Diphosphate  (cytoplasm)

7. Orotidine-5-Phosphate Decarboxylase (OMPDC), EC 4.1.1.23
   H+ + Orotidine 5-phosphate -> CO2 + UMP  (cytoplasm)

8. Uridine Kinase (ATP:Uridine) (URIK1), EC 2.7.1.213, 2.7.1.48
   ATP + Uridine -> ADP + H+ + UMP  (cytoplasm)
   Genes: HMPREF0525_RS05140 or WP_006587099.1

9. cytidine kinase (dCTP:Cytidine) (URIK10), EC 2.7.1.48
   Cytidine + dCTP -> CMP + dCDP + H+  (cytoplasm)
   Genes: HMPREF0525_RS05140

10. cytidine kinase (dUTP:Cytidine) (URIK11), EC 2.7.1.48
   Cytidine + dUTP -> CMP + dUDP + H+  (cytoplasm)
   Genes: HMPREF0525_RS05140

11. cytidine kinase (dATP:Cytidine) (URIK12), EC 2.7.1.48
   Cytidine + dATP -> CMP + dADP + H+  (cytoplasm)
   Genes: HMPREF0525_RS05140

12. cytidine kinase (dGTP:Cytidine) (URIK13), EC 2.7.1.48
   Cytidine + dGTP -> CMP + dGDP + H+  (cytoplasm)
   Genes: HMPREF0525_RS05140

13. cytidine kinase (dTTP:Cytidine) (URIK14), EC 2.7.1.48
   Cytidine + dTTP -> CMP + dTDP + H+  (cytoplasm)
   Genes: HMPREF0525_RS05140

14. uridine kinase (GTP:Uridine) (URIK2), EC 2.7.1.48
   GTP + Uridine -> GDP + H+ + UMP  (cytoplasm)
   Genes: HMPREF0525_RS05140 or WP_006587099.1

15. uridine kinase (ITP:Uridine) (URIK3), EC 2.7.1.48
   ITP(3-) + Uridine -> H+ + IDP(3-) + UMP  (cytoplasm)
   Genes: HMPREF0525_RS05140 or WP_006587099.1

16. uridine kinase (UTP:Uridine) (URIK4), EC 2.7.1.48
   Uridine + UTP -> H+ + UDP + UMP  (cytoplasm)
   Genes: HMPREF0525_RS05140

17. uridine kinase (dCTP:Uridine) (URIK5), EC 2.7.1.48
   dCTP + Uridine -> dCDP + H+ + UMP  (cytoplasm)
   Genes: HMPREF0525_RS05140

18. uridine kinase (dUTP:Uridine) (URIK6), EC 2.7.1.48
   dUTP + Uridine -> dUDP + H+ + UMP  (cytoplasm)
   Genes: HMPREF0525_RS05140

19. uridine kinase (dATP:Uridine) (URIK7), EC 2.7.1.48
   dATP + Uridine -> dADP + H+ + UMP  (cytoplasm)
   Genes: HMPREF0525_RS05140

20. uridine kinase (dGTP:Uridine) (URIK8), EC 2.7.1.48
   dGTP + Uridine -> dGDP + H+ + UMP  (cytoplasm)
   Genes: HMPREF0525_RS05140

21. uridine kinase (dTTP:Uridine) (URIK9), EC 2.7.1.48
   dTTP + Uridine -> dTDP + H+ + UMP  (cytoplasm)
   Genes: HMPREF0525_RS05140

22. yUMP synthetase (YUMPS), EC 4.2.1.70
   alpha-D-Ribose 5-phosphate + uracil <-> H2O + Pseudouridine 5-phosphate  (cytoplasm)
   Genes: (HMPREF0525_RS03600 and HMPREF0525_RS00395) or (HMPREF0525_RS01830 and unknown genes and (HMPREF0525_RS02810 or HMPREF0525_RS04805) and (WP_006587237.1 or HMPREF0525_RS02295) and unknown gene)